Organism: Saccharomyces cerevisiae S288C
Source: YMDB

Reactions of these enzymes among the pathway's metabolites
1. PA(14:0/14:1(9Z)) + Hydrogen Ion + Cytidine triphosphate => Pyrophosphate + CDP-DG(14:0/14:1(9Z)); enzyme: Phosphatidate cytidylyltransferase (CDS1), Phosphatidate cytidylyltransferase, mitochondrial (TAM41)
2. CDP-DG(14:0/14:1(9Z)) + Glycerol 3-phosphate => PGP(16:0/16:0) + Hydrogen Ion + Cytidine monophosphate; enzyme: CDP-diacylglycerol--glycerol-3-phosphate 3-phosphatidyltransferase (PGS1)
3. PGP(16:0/16:0) + water => phosphate + PG(16:0/16:0); enzyme: Phosphatidylglycerophosphatase GEP4, mitochondrial (GEP4)
4. PG(16:0/16:0) + CDP-DG(18:1(9Z)/26:1(9Z)) => Cytidine monophosphate + Hydrogen Ion + CL(14:0/14:1(9Z)/18:1(9Z)/26:1(9Z)); enzyme: Cardiolipin synthase (CRD1)
5. CL(14:0/14:1(9Z)/18:1(9Z)/26:1(9Z)) => 1-MLCL(0:0/14:0/14:1(9Z)/18:1(9Z)); enzyme: Cld1p (N1P9W4)
6. 2-MLCL(14:0/14:1(9Z)/18:1(9Z)/0:0) => CL(14:0/14:1(9Z)/18:1(9Z)/26:1(9Z)); enzyme: Taz1p (N1NWI7)

Proteins
Probable 1-acyl-sn-glycerol-3-phosphate acyltransferase (SLC1, YDL052C, P33333); Glycerol-3-phosphate O-acyltransferase 1 (GPT1, YBL011W, P32784); Glycerol-3-phosphate O-acyltransferase 2 (GPT2, YKR067W, P36148); Lysophospholipid acyltransferase (ALE1, YOR175C, Q08548); CDP-diacylglycerol--glycerol-3-phosphate 3-phosphatidyltransferase (PGS1, YCL004W, P25578); Phosphatidate cytidylyltransferase (CDS1, YBR029C, P38221); Cardiolipin synthase (CRD1, YDL142C, Q07560); Lipase 5 (TGL5, YOR081C, Q12043); Lipase 4 (TGL4, YKR089C, P36165); Phosphatidylglycerophosphatase GEP4, mitochondrial (GEP4, YHR100C, P38812); Taz1p (N1NWI7); Cld1p (N1P9W4); Mitochondrial distribution and morphology protein 35 (MDM35, YKL053C-A, O60200); Mitochondrial distribution and morphology protein 10 (MDM10, YAL010C, P18409); Maintenance of mitochondrial morphology protein 1 (MMM1, YLL006W, P41800); Mitochondrial distribution and morphology protein 34 (MDM34, YGL219C, P53083); Phosphatidate cytidylyltransferase, mitochondrial (TAM41, YGR046W, P53230); Protein UPS1, mitochondrial (UPS1, YLR193C, Q05776); Lysophosphatidic acid:oleoyl-CoA acyltransferase 1 (LOA1, YPR139C, Q06508); Mitochondrial distribution and morphology protein 12 (MDM12, YOL009C, Q92328)

Metabolites
Coenzyme A; Glycerol 3-phosphate; Pyrophosphate; LPA(16:0/0:0); Cytidine triphosphate; Palmityl-CoA; Dihydroxyacetone phosphate; Cytidine monophosphate; NADPH; NADP; hexadec-2-enoyl-CoA; palmitoyl-CoA; hydron; water; phosphate; PA(16:0/16:1(9Z)); CL(14:0/14:1(9Z)/18:1(9Z)/26:1(9Z)); 1-MLCL(0:0/14:0/14:1(9Z)/18:1(9Z)); 2-MLCL(14:0/14:1(9Z)/18:1(9Z)/0:0); CDP-DG(14:0/14:1(9Z)); CDP-DG(18:1(9Z)/26:1(9Z)); PA(14:0/14:1(9Z)); PGP(16:0/16:0); PG(16:0/16:0); Glycerone phosphate

Pathway: Cardiolipin Biosynthesis CL(14:0/14:1(9Z)/18:1(9Z)/26:1(9Z)) (PW008639)